Fructose and mannose metabolism in Clostridioides difficile QCD 23m63
Subsystem of AGORA2 Clostridioides difficile QCD 23m63, a genome-scale metabolic model of Clostridioides difficile QCD 23m63, version 2.01. It holds 15 reactions and 32 genes.

1. ATP:erythritol 4-phosphotransferase
   ATP + Erythritol <=> ADP + D-Erythritol 4-phosphate  (cytosol)
   Genes: QAE_RS0203750 or WP_003418383.1 or WP_009905427.1 or QAE_RS0206785

2. D-Fructose 1-Phosphate D-Glyceraldehyde-3-Phosphate-Lyase, EC 4.1.2.13
   D-Fructose 1-phosphate <=> Dihydroxyacetone phosphate + D-Glyceraldehyde  (cytosol)
   Genes: QAE_RS0215330 or QAE_RS0201920

3. Fructose-2, 6-Bisphosphate 2-Phosphatase, EC 3.1.3.46
   beta-D-fructofuranose 2,6-bisphosphate(4-) + H2O => D-Fructose 6-phosphate + phosphate  (cytosol)
   Genes: QAE_RS0212500

4. ADP:D-fructose-6-phosphate 1-phosphotransferase
   ADP + D-Fructose 6-phosphate <=> AMP + D-Fructose 1,6-bisphosphate + H+  (cytosol)
   Genes: WP_003421061.1 or QAE_RS0201600

5. mannitol-1-phosphate 5-dehydrogenase, EC 1.1.1.17
   D-Mannitol 1-phosphate + NAD+ <=> D-Fructose 6-phosphate + H+ + NADH  (cytosol)
   Genes: (QAE_RS0211400 or WP_003423113.1) or (WP_003423113.1 or QAE_RS0211400)

6. Mannose-6-Phosphate Isomerase, EC 5.3.1.8
   D-Mannose 6-phosphate <=> D-Fructose 6-phosphate  (cytosol)
   Genes: QAE_RS0212260 or WP_003416500.1

7. sorbitol-6-phosphate dehydrogenase, EC 1.1.1.140
   NAD+ + D-Sorbitol 6-phosphate <=> D-Fructose 6-phosphate + H+ + NADH  (cytosol)
   Genes: (QAE_RS0211835 or QAE_RS0203885) or (QAE_RS0203885 or QAE_RS0211835)

8. Fucokinase, EC 2.7.1.52
   ATP + L-fucose => ADP + L-Fucose 1-phosphate + H+  (cytosol)
   Genes: WP_003421339.1 or WP_003423246.1 or WP_009906218.1 or QAE_RS0211125

9. mannose-1-phosphate guanylyltransferase, EC 2.7.7.13
   GTP + H+ + D-Mannose 1-phosphate => GDP-alpha-D-mannose(2-) + Diphosphate  (cytosol)
   Genes: WP_003422853.1 or WP_003422853.1

10. Mannose-1-Phosphate Guanylyltransferase (GDP), EC 2.7.7.22
   GDP + H+ + D-Mannose 1-phosphate => GDP-alpha-D-mannose(2-) + phosphate  (cytosol)
   Genes: QAE_RS0213745 or QAE_RS0213745

11. Phosphomannomutase, EC 5.4.2.8
   D-Mannose 1-phosphate <=> D-Mannose 6-phosphate  (cytosol)
   Genes: QAE_RS0207830 or QAE_RS0213750

12. D-Sorbitol Dehydrogenase (D-Fructose Producing), EC 1.1.1.14, 1.1.1.15
   NAD+ + D-glucitol => D-Fructose + H+ + NADH  (cytosol)
   Genes: WP_003423124.1

13. Hexokinase (D-Fructose:ATP), EC 2.7.1.1, 2.7.1.4
   ATP + D-Fructose => ADP + D-Fructose 6-phosphate + H+  (cytosol)
   Genes: WP_003423829.1 or QAE_RS0208960

14. xylose isomerase, EC 5.3.1.5
   D-glucose <=> D-Fructose  (cytosol)
   Genes: (QAE_RS0214850 or WP_009906213.1) or (QAE_RS0216125 or WP_009906376.1)

15. salicylaldehyde:NAD+ oxidoreductase
   H2O + NAD+ + Salicylaldehyde <=> 2 H+ + NADH + Salicylic acid, o-Hydroxybenzoic acid  (cytosol)
   Genes: QAE_RS0215800 or KNZ77_RS16025